PS_utrecht_gapfilled_RCH2-larabinose (NJPBioInfoProjects/bf768_final_project_psimiae_database): Transport, Inner Membrane
Organism: an organism or community that the file does not name
14 reactions and 15 genes.
The model file names no subsystems; reactions are grouped by the subsystem or pathway that their identifiers have in BiGG, VMH, KEGG or MetaCyc, so a group may be only a fragment of its pathway.

reaction | equation | compartment | EC | gene rule | PMID
D-glucose transport via PEP:Pyr PTS | D-Glucose [extracellular space] + Phosphoenolpyruvate [cytosol] => D-glucose-6-phosphate [cytosol] + Pyruvate [cytosol] | several | - | - | -
acetate reversible transport via proton symport | Acetate [cytosol] + H+ [cytosol] => Acetate [extracellular space] + H+ [extracellular space] | several | 2.A.1.13.- | - | -
nonpolar-amino-acid-transporting ATPase | H2O [cytosol] + ATP [cytosol] + L-Leucine [extracellular space] => ADP [cytosol] + Phosphate [cytosol] + H+ [cytosol] + L-Leucine [cytosol] | several | 3.6.3.22 | PS417_16775 | -
nonpolar-amino-acid-transporting ATPase | H2O [cytosol] + ATP [cytosol] + L-Methionine [extracellular space] => ADP [cytosol] + Phosphate [cytosol] + L-Methionine [cytosol] + H+ [cytosol] | several | 3.6.3.22 | (PS417_01005 and PS417_00350 and PS417_01070) or (PS417_00360 and PS417_08075 and PS417_25300) | -
spermidine transport via ABC system | H2O [cytosol] + ATP [cytosol] + Spermidine [extracellular space] => ADP [cytosol] + Phosphate [cytosol] + H+ [cytosol] + Spermidine [cytosol] | several | 3.6.3.31 | PS417_09340 and PS417_25760 | -
putrescine transport via ABC system | H2O [cytosol] + ATP [cytosol] + Putrescine [extracellular space] => ADP [cytosol] + Phosphate [cytosol] + H+ [cytosol] + Putrescine [cytosol] | several | 3.6.3.31 | PS417_09340 and PS417_25760 | -
allantoin transport in via proton symport | H+ [extracellular space] + Allantoin [extracellular space] <=> H+ [cytosol] + Allantoin [cytosol] | several | - | PS417_21370 | -
nonpolar-amino-acid-transporting ATPase | H2O [cytosol] + ATP [cytosol] + L-Isoleucine [extracellular space] => ADP [cytosol] + Phosphate [cytosol] + H+ [cytosol] + L-Isoleucine [cytosol] | several | 3.6.3.22 | PS417_16775 | -
ATP phosphohydrolase (polar-amino-acid-importing) | H2O [cytosol] + ATP [cytosol] + L-Glutamine [extracellular space] => ADP [cytosol] + Phosphate [cytosol] + L-Glutamine [cytosol] + H+ [cytosol] | several | 7.4.2.1, 3.6.3.21 | (PS417_01025 and PS417_15490 and PS417_26115 and PS417_04915) or PS417_01030 | -
nonpolar-amino-acid-transporting ATPase | H2O [cytosol] + ATP [cytosol] + L-Valine [extracellular space] => ADP [cytosol] + Phosphate [cytosol] + H+ [cytosol] + L-Valine [cytosol] | several | 3.6.3.22 | PS417_16775 | -
L-tryptophan transport in via proton symport | L-Tryptophan [extracellular space] + H+ [extracellular space] <=> H+ [cytosol] + L-Tryptophan [cytosol] | several | 2.A.3.1.- | - | -
PHEt6 | L-Phenylalanine [extracellular space] + H+ [extracellular space] <=> L-Phenylalanine [cytosol] + H+ [cytosol] | several | 2.A.3.1.- | - | -
HISt2 | H+ [extracellular space] + L-Histidine [extracellular space] <=> H+ [cytosol] + L-Histidine [cytosol] | several | - | - | -
sucrose transport via PEP:Pyr PTS | Phosphoenolpyruvate [cytosol] + Sucrose [extracellular space] => Pyruvate [cytosol] + 6-Phosphosucrose [cytosol] | several | - | - | -

Genes: PS417_16775, PS417_01005, PS417_00350, PS417_01070, PS417_00360, PS417_08075, PS417_25300, PS417_09340, PS417_25760, PS417_21370, PS417_01025, PS417_15490, PS417_26115, PS417_04915, PS417_01030